Organism: Homo sapiens

Associated metabolites:
TG(24:1(15Z)/18:3(9Z,12Z,15Z)/22:4(7Z,10Z,13Z,16Z)); TG(24:1(15Z)/18:3(9Z,12Z,15Z)/22:5(4Z,7Z,10Z,13Z,16Z)); TG(24:1(15Z)/18:3(9Z,12Z,15Z)/18:3(9Z,12Z,15Z)); TG(24:1(15Z)/18:3(9Z,12Z,15Z)/18:4(6Z,9Z,12Z,15Z)); TG(24:1(15Z)/18:3(9Z,12Z,15Z)/20:4(8Z,11Z,14Z,17Z)); TG(24:1(15Z)/18:3(9Z,12Z,15Z)/20:5(5Z,8Z,11Z,14Z,17Z)); TG(24:1(15Z)/18:3(9Z,12Z,15Z)/22:5(7Z,10Z,13Z,16Z,19Z)); TG(24:1(15Z)/18:3(9Z,12Z,15Z)/22:6(4Z,7Z,10Z,13Z,16Z,19Z)); TG(24:1(15Z)/18:3(9Z,12Z,15Z)/O-18:0); TG(24:1(15Z)/18:4(6Z,9Z,12Z,15Z)/24:1(15Z)); TG(24:1(15Z)/18:4(6Z,9Z,12Z,15Z)/18:2(9Z,12Z)); TG(24:1(15Z)/18:4(6Z,9Z,12Z,15Z)/18:3(6Z,9Z,12Z)); TG(24:1(15Z)/18:4(6Z,9Z,12Z,15Z)/20:2n6); TG(24:1(15Z)/18:4(6Z,9Z,12Z,15Z)/20:3n6); TG(24:1(15Z)/18:4(6Z,9Z,12Z,15Z)/20:4(5Z,8Z,11Z,14Z)); TG(24:1(15Z)/18:4(6Z,9Z,12Z,15Z)/22:2(13Z,16Z)); TG(24:1(15Z)/18:4(6Z,9Z,12Z,15Z)/22:4(7Z,10Z,13Z,16Z)); TG(24:1(15Z)/18:4(6Z,9Z,12Z,15Z)/22:5(4Z,7Z,10Z,13Z,16Z)); TG(24:1(15Z)/18:4(6Z,9Z,12Z,15Z)/18:3(9Z,12Z,15Z)); TG(24:1(15Z)/18:4(6Z,9Z,12Z,15Z)/18:4(6Z,9Z,12Z,15Z)); TG(24:1(15Z)/18:4(6Z,9Z,12Z,15Z)/20:4(8Z,11Z,14Z,17Z)); TG(24:1(15Z)/18:4(6Z,9Z,12Z,15Z)/20:5(5Z,8Z,11Z,14Z,17Z)); TG(24:1(15Z)/18:4(6Z,9Z,12Z,15Z)/22:5(7Z,10Z,13Z,16Z,19Z)); TG(24:1(15Z)/18:4(6Z,9Z,12Z,15Z)/22:6(4Z,7Z,10Z,13Z,16Z,19Z)); TG(24:1(15Z)/18:4(6Z,9Z,12Z,15Z)/O-18:0); TG(24:1(15Z)/20:4(8Z,11Z,14Z,17Z)/24:1(15Z)); TG(24:1(15Z)/20:4(8Z,11Z,14Z,17Z)/18:2(9Z,12Z)); TG(24:1(15Z)/20:4(8Z,11Z,14Z,17Z)/18:3(6Z,9Z,12Z)); TG(24:1(15Z)/20:4(8Z,11Z,14Z,17Z)/20:2n6); TG(24:1(15Z)/20:4(8Z,11Z,14Z,17Z)/20:3n6); TG(24:1(15Z)/20:4(8Z,11Z,14Z,17Z)/20:4(5Z,8Z,11Z,14Z)); TG(24:1(15Z)/20:4(8Z,11Z,14Z,17Z)/22:2(13Z,16Z)); TG(24:1(15Z)/20:4(8Z,11Z,14Z,17Z)/22:4(7Z,10Z,13Z,16Z)); TG(24:1(15Z)/20:4(8Z,11Z,14Z,17Z)/22:5(4Z,7Z,10Z,13Z,16Z)); TG(24:1(15Z)/20:4(8Z,11Z,14Z,17Z)/18:3(9Z,12Z,15Z)); TG(24:1(15Z)/20:4(8Z,11Z,14Z,17Z)/18:4(6Z,9Z,12Z,15Z)); TG(24:1(15Z)/20:4(8Z,11Z,14Z,17Z)/20:4(8Z,11Z,14Z,17Z)); TG(24:1(15Z)/20:4(8Z,11Z,14Z,17Z)/20:5(5Z,8Z,11Z,14Z,17Z)); TG(24:1(15Z)/20:4(8Z,11Z,14Z,17Z)/22:5(7Z,10Z,13Z,16Z,19Z)); TG(24:1(15Z)/20:4(8Z,11Z,14Z,17Z)/22:6(4Z,7Z,10Z,13Z,16Z,19Z)); TG(24:1(15Z)/20:4(8Z,11Z,14Z,17Z)/O-18:0); TG(24:1(15Z)/20:5(5Z,8Z,11Z,14Z,17Z)/24:1(15Z)); TG(24:1(15Z)/20:5(5Z,8Z,11Z,14Z,17Z)/18:2(9Z,12Z)); TG(24:1(15Z)/20:5(5Z,8Z,11Z,14Z,17Z)/18:3(6Z,9Z,12Z)); TG(24:1(15Z)/20:5(5Z,8Z,11Z,14Z,17Z)/20:2n6); TG(24:1(15Z)/20:5(5Z,8Z,11Z,14Z,17Z)/20:3n6); TG(24:1(15Z)/20:5(5Z,8Z,11Z,14Z,17Z)/20:4(5Z,8Z,11Z,14Z)); TG(24:1(15Z)/20:5(5Z,8Z,11Z,14Z,17Z)/22:2(13Z,16Z)); TG(24:1(15Z)/20:5(5Z,8Z,11Z,14Z,17Z)/22:4(7Z,10Z,13Z,16Z)); TG(24:1(15Z)/20:5(5Z,8Z,11Z,14Z,17Z)/22:5(4Z,7Z,10Z,13Z,16Z)); TG(24:1(15Z)/20:5(5Z,8Z,11Z,14Z,17Z)/18:3(9Z,12Z,15Z)); TG(24:1(15Z)/20:5(5Z,8Z,11Z,14Z,17Z)/18:4(6Z,9Z,12Z,15Z)); TG(24:1(15Z)/20:5(5Z,8Z,11Z,14Z,17Z)/20:4(8Z,11Z,14Z,17Z)); TG(24:1(15Z)/20:5(5Z,8Z,11Z,14Z,17Z)/20:5(5Z,8Z,11Z,14Z,17Z)); TG(24:1(15Z)/20:5(5Z,8Z,11Z,14Z,17Z)/22:5(7Z,10Z,13Z,16Z,19Z)); TG(24:1(15Z)/20:5(5Z,8Z,11Z,14Z,17Z)/22:6(4Z,7Z,10Z,13Z,16Z,19Z)); TG(24:1(15Z)/20:5(5Z,8Z,11Z,14Z,17Z)/O-18:0); TG(24:1(15Z)/22:5(7Z,10Z,13Z,16Z,19Z)/24:1(15Z)); TG(24:1(15Z)/22:5(7Z,10Z,13Z,16Z,19Z)/18:2(9Z,12Z)); TG(24:1(15Z)/22:5(7Z,10Z,13Z,16Z,19Z)/18:3(6Z,9Z,12Z)); TG(24:1(15Z)/22:5(7Z,10Z,13Z,16Z,19Z)/20:2n6); TG(24:1(15Z)/22:5(7Z,10Z,13Z,16Z,19Z)/20:3n6); TG(24:1(15Z)/22:5(7Z,10Z,13Z,16Z,19Z)/20:4(5Z,8Z,11Z,14Z)); TG(24:1(15Z)/22:5(7Z,10Z,13Z,16Z,19Z)/22:2(13Z,16Z)); TG(24:1(15Z)/22:5(7Z,10Z,13Z,16Z,19Z)/22:4(7Z,10Z,13Z,16Z)); TG(24:1(15Z)/22:5(7Z,10Z,13Z,16Z,19Z)/22:5(4Z,7Z,10Z,13Z,16Z)); TG(24:1(15Z)/22:5(7Z,10Z,13Z,16Z,19Z)/18:3(9Z,12Z,15Z)); TG(24:1(15Z)/22:5(7Z,10Z,13Z,16Z,19Z)/18:4(6Z,9Z,12Z,15Z)); TG(24:1(15Z)/22:5(7Z,10Z,13Z,16Z,19Z)/20:4(8Z,11Z,14Z,17Z)); TG(24:1(15Z)/22:5(7Z,10Z,13Z,16Z,19Z)/20:5(5Z,8Z,11Z,14Z,17Z)); TG(24:1(15Z)/22:5(7Z,10Z,13Z,16Z,19Z)/22:5(7Z,10Z,13Z,16Z,19Z)); TG(24:1(15Z)/22:5(7Z,10Z,13Z,16Z,19Z)/22:6(4Z,7Z,10Z,13Z,16Z,19Z)); TG(24:1(15Z)/22:5(7Z,10Z,13Z,16Z,19Z)/O-18:0); TG(24:1(15Z)/22:6(4Z,7Z,10Z,13Z,16Z,19Z)/24:1(15Z)); TG(24:1(15Z)/22:6(4Z,7Z,10Z,13Z,16Z,19Z)/18:2(9Z,12Z)); TG(24:1(15Z)/22:6(4Z,7Z,10Z,13Z,16Z,19Z)/18:3(6Z,9Z,12Z)); TG(24:1(15Z)/22:6(4Z,7Z,10Z,13Z,16Z,19Z)/20:2n6); TG(24:1(15Z)/22:6(4Z,7Z,10Z,13Z,16Z,19Z)/20:3n6); TG(24:1(15Z)/22:6(4Z,7Z,10Z,13Z,16Z,19Z)/20:4(5Z,8Z,11Z,14Z)); TG(24:1(15Z)/22:6(4Z,7Z,10Z,13Z,16Z,19Z)/22:2(13Z,16Z)); TG(24:1(15Z)/22:6(4Z,7Z,10Z,13Z,16Z,19Z)/22:4(7Z,10Z,13Z,16Z)); TG(24:1(15Z)/22:6(4Z,7Z,10Z,13Z,16Z,19Z)/22:5(4Z,7Z,10Z,13Z,16Z)); TG(24:1(15Z)/22:6(4Z,7Z,10Z,13Z,16Z,19Z)/18:3(9Z,12Z,15Z)); TG(24:1(15Z)/22:6(4Z,7Z,10Z,13Z,16Z,19Z)/18:4(6Z,9Z,12Z,15Z)); TG(24:1(15Z)/22:6(4Z,7Z,10Z,13Z,16Z,19Z)/20:4(8Z,11Z,14Z,17Z)); TG(24:1(15Z)/22:6(4Z,7Z,10Z,13Z,16Z,19Z)/20:5(5Z,8Z,11Z,14Z,17Z)); TG(24:1(15Z)/22:6(4Z,7Z,10Z,13Z,16Z,19Z)/22:5(7Z,10Z,13Z,16Z,19Z)); TG(24:1(15Z)/22:6(4Z,7Z,10Z,13Z,16Z,19Z)/22:6(4Z,7Z,10Z,13Z,16Z,19Z)); TG(24:1(15Z)/22:6(4Z,7Z,10Z,13Z,16Z,19Z)/O-18:0); TG(24:1(15Z)/O-18:0/24:1(15Z)); TG(24:1(15Z)/O-18:0/18:2(9Z,12Z)); TG(24:1(15Z)/O-18:0/18:3(6Z,9Z,12Z)); TG(24:1(15Z)/O-18:0/20:2n6); TG(24:1(15Z)/O-18:0/20:3n6); TG(24:1(15Z)/O-18:0/20:4(5Z,8Z,11Z,14Z)); TG(24:1(15Z)/O-18:0/22:2(13Z,16Z)); TG(24:1(15Z)/O-18:0/22:4(7Z,10Z,13Z,16Z)); TG(24:1(15Z)/O-18:0/22:5(4Z,7Z,10Z,13Z,16Z)); TG(24:1(15Z)/O-18:0/18:3(9Z,12Z,15Z)); TG(24:1(15Z)/O-18:0/18:4(6Z,9Z,12Z,15Z)); TG(24:1(15Z)/O-18:0/20:4(8Z,11Z,14Z,17Z)); TG(24:1(15Z)/O-18:0/20:5(5Z,8Z,11Z,14Z,17Z)); TG(24:1(15Z)/O-18:0/22:5(7Z,10Z,13Z,16Z,19Z)); TG(24:1(15Z)/O-18:0/22:6(4Z,7Z,10Z,13Z,16Z,19Z)); TG(18:2(9Z,12Z)/14:0/18:3(6Z,9Z,12Z)); TG(18:2(9Z,12Z)/14:0/20:2n6); TG(18:2(9Z,12Z)/14:0/20:3n6); TG(18:2(9Z,12Z)/14:0/22:2(13Z,16Z)); TG(18:2(9Z,12Z)/14:0/22:4(7Z,10Z,13Z,16Z)); TG(18:2(9Z,12Z)/14:0/22:5(4Z,7Z,10Z,13Z,16Z)); TG(18:2(9Z,12Z)/14:0/18:4(6Z,9Z,12Z,15Z)); TG(18:2(9Z,12Z)/14:0/20:4(8Z,11Z,14Z,17Z)); TG(18:2(9Z,12Z)/14:0/20:5(5Z,8Z,11Z,14Z,17Z)); TG(18:2(9Z,12Z)/14:0/22:5(7Z,10Z,13Z,16Z,19Z)); TG(18:2(9Z,12Z)/14:0/22:6(4Z,7Z,10Z,13Z,16Z,19Z)); TG(18:2(9Z,12Z)/14:0/O-18:0); TG(18:2(9Z,12Z)/15:0/18:2(9Z,12Z)); TG(18:2(9Z,12Z)/15:0/18:3(6Z,9Z,12Z)); TG(18:2(9Z,12Z)/15:0/20:2n6); TG(18:2(9Z,12Z)/15:0/20:3n6); TG(18:2(9Z,12Z)/15:0/20:4(5Z,8Z,11Z,14Z)); TG(18:2(9Z,12Z)/15:0/22:2(13Z,16Z)); TG(18:2(9Z,12Z)/15:0/22:4(7Z,10Z,13Z,16Z)); TG(18:2(9Z,12Z)/15:0/22:5(4Z,7Z,10Z,13Z,16Z)); TG(18:2(9Z,12Z)/15:0/18:3(9Z,12Z,15Z)); TG(18:2(9Z,12Z)/15:0/18:4(6Z,9Z,12Z,15Z)); TG(18:2(9Z,12Z)/15:0/20:4(8Z,11Z,14Z,17Z)); TG(18:2(9Z,12Z)/15:0/20:5(5Z,8Z,11Z,14Z,17Z)); TG(18:2(9Z,12Z)/15:0/22:5(7Z,10Z,13Z,16Z,19Z)); TG(18:2(9Z,12Z)/15:0/22:6(4Z,7Z,10Z,13Z,16Z,19Z)); TG(18:2(9Z,12Z)/15:0/O-18:0); TG(18:2(9Z,12Z)/16:0/18:2(9Z,12Z)); TG(18:2(9Z,12Z)/16:0/18:3(6Z,9Z,12Z)); TG(18:2(9Z,12Z)/16:0/20:3n6); TG(18:2(9Z,12Z)/16:0/20:4(5Z,8Z,11Z,14Z)); TG(18:2(9Z,12Z)/16:0/22:2(13Z,16Z)); TG(18:2(9Z,12Z)/16:0/22:4(7Z,10Z,13Z,16Z)); TG(18:2(9Z,12Z)/16:0/22:5(4Z,7Z,10Z,13Z,16Z)); TG(18:2(9Z,12Z)/16:0/18:4(6Z,9Z,12Z,15Z)); TG(18:2(9Z,12Z)/16:0/20:4(8Z,11Z,14Z,17Z)); TG(18:2(9Z,12Z)/16:0/O-18:0); TG(18:2(9Z,12Z)/18:0/18:2(9Z,12Z)); TG(18:2(9Z,12Z)/18:0/18:3(6Z,9Z,12Z)); TG(18:2(9Z,12Z)/18:0/20:2n6); TG(18:2(9Z,12Z)/18:0/20:3n6); TG(18:2(9Z,12Z)/18:0/20:4(5Z,8Z,11Z,14Z)); TG(18:2(9Z,12Z)/18:0/22:2(13Z,16Z)); TG(18:2(9Z,12Z)/18:0/22:4(7Z,10Z,13Z,16Z)); TG(18:2(9Z,12Z)/18:0/22:5(4Z,7Z,10Z,13Z,16Z)); TG(18:2(9Z,12Z)/18:0/18:4(6Z,9Z,12Z,15Z)); TG(18:2(9Z,12Z)/18:0/20:4(8Z,11Z,14Z,17Z)); TG(18:2(9Z,12Z)/18:0/20:5(5Z,8Z,11Z,14Z,17Z)); TG(18:2(9Z,12Z)/18:0/22:5(7Z,10Z,13Z,16Z,19Z)); TG(18:2(9Z,12Z)/18:0/O-18:0); TG(18:2(9Z,12Z)/20:0/18:2(9Z,12Z)); TG(18:2(9Z,12Z)/20:0/18:3(6Z,9Z,12Z)); TG(18:2(9Z,12Z)/20:0/20:2n6); TG(18:2(9Z,12Z)/20:0/20:3n6); TG(18:2(9Z,12Z)/20:0/22:2(13Z,16Z)); TG(18:2(9Z,12Z)/20:0/22:4(7Z,10Z,13Z,16Z)); TG(18:2(9Z,12Z)/20:0/22:5(4Z,7Z,10Z,13Z,16Z)); TG(18:2(9Z,12Z)/20:0/18:3(9Z,12Z,15Z)); TG(18:2(9Z,12Z)/20:0/18:4(6Z,9Z,12Z,15Z)); TG(18:2(9Z,12Z)/20:0/20:4(8Z,11Z,14Z,17Z)); TG(18:2(9Z,12Z)/20:0/20:5(5Z,8Z,11Z,14Z,17Z)); TG(18:2(9Z,12Z)/20:0/22:5(7Z,10Z,13Z,16Z,19Z)); TG(18:2(9Z,12Z)/20:0/22:6(4Z,7Z,10Z,13Z,16Z,19Z)); TG(18:2(9Z,12Z)/20:0/O-18:0); TG(18:2(9Z,12Z)/22:0/18:2(9Z,12Z)); TG(18:2(9Z,12Z)/22:0/18:3(6Z,9Z,12Z)); TG(18:2(9Z,12Z)/22:0/20:2n6); TG(18:2(9Z,12Z)/22:0/20:3n6); TG(18:2(9Z,12Z)/22:0/20:4(5Z,8Z,11Z,14Z)); TG(18:2(9Z,12Z)/22:0/22:2(13Z,16Z)); TG(18:2(9Z,12Z)/22:0/22:4(7Z,10Z,13Z,16Z)); TG(18:2(9Z,12Z)/22:0/22:5(4Z,7Z,10Z,13Z,16Z)); TG(18:2(9Z,12Z)/22:0/18:3(9Z,12Z,15Z)); TG(18:2(9Z,12Z)/22:0/18:4(6Z,9Z,12Z,15Z)); TG(18:2(9Z,12Z)/22:0/20:4(8Z,11Z,14Z,17Z)); TG(18:2(9Z,12Z)/22:0/20:5(5Z,8Z,11Z,14Z,17Z)); TG(18:2(9Z,12Z)/22:0/22:5(7Z,10Z,13Z,16Z,19Z)); TG(18:2(9Z,12Z)/22:0/22:6(4Z,7Z,10Z,13Z,16Z,19Z)); TG(18:2(9Z,12Z)/22:0/O-18:0); TG(18:2(9Z,12Z)/24:0/18:2(9Z,12Z)); TG(18:2(9Z,12Z)/24:0/18:3(6Z,9Z,12Z)); TG(18:2(9Z,12Z)/24:0/20:2n6); TG(18:2(9Z,12Z)/24:0/20:3n6); TG(18:2(9Z,12Z)/24:0/20:4(5Z,8Z,11Z,14Z)); TG(18:2(9Z,12Z)/24:0/22:2(13Z,16Z)); TG(18:2(9Z,12Z)/24:0/22:4(7Z,10Z,13Z,16Z)); TG(18:2(9Z,12Z)/24:0/22:5(4Z,7Z,10Z,13Z,16Z)); TG(18:2(9Z,12Z)/24:0/18:3(9Z,12Z,15Z)); TG(18:2(9Z,12Z)/24:0/18:4(6Z,9Z,12Z,15Z)); TG(18:2(9Z,12Z)/24:0/20:4(8Z,11Z,14Z,17Z)); TG(18:2(9Z,12Z)/24:0/20:5(5Z,8Z,11Z,14Z,17Z)); TG(18:2(9Z,12Z)/24:0/22:5(7Z,10Z,13Z,16Z,19Z)); TG(18:2(9Z,12Z)/24:0/22:6(4Z,7Z,10Z,13Z,16Z,19Z)); TG(18:2(9Z,12Z)/24:0/O-18:0); TG(18:2(9Z,12Z)/14:1(9Z)/18:2(9Z,12Z)); TG(18:2(9Z,12Z)/14:1(9Z)/18:3(6Z,9Z,12Z)); TG(18:2(9Z,12Z)/14:1(9Z)/20:2n6); TG(18:2(9Z,12Z)/14:1(9Z)/20:3n6); TG(18:2(9Z,12Z)/14:1(9Z)/20:4(5Z,8Z,11Z,14Z)); TG(18:2(9Z,12Z)/14:1(9Z)/22:2(13Z,16Z)); TG(18:2(9Z,12Z)/14:1(9Z)/22:4(7Z,10Z,13Z,16Z)); TG(18:2(9Z,12Z)/14:1(9Z)/22:5(4Z,7Z,10Z,13Z,16Z)); TG(18:2(9Z,12Z)/14:1(9Z)/18:3(9Z,12Z,15Z)); TG(18:2(9Z,12Z)/14:1(9Z)/18:4(6Z,9Z,12Z,15Z)); TG(18:2(9Z,12Z)/14:1(9Z)/20:4(8Z,11Z,14Z,17Z)); TG(18:2(9Z,12Z)/14:1(9Z)/20:5(5Z,8Z,11Z,14Z,17Z)); TG(18:2(9Z,12Z)/14:1(9Z)/22:5(7Z,10Z,13Z,16Z,19Z)); TG(18:2(9Z,12Z)/14:1(9Z)/22:6(4Z,7Z,10Z,13Z,16Z,19Z)); TG(18:2(9Z,12Z)/14:1(9Z)/O-18:0); TG(18:2(9Z,12Z)/16:1(9Z)/18:2(9Z,12Z)); TG(18:2(9Z,12Z)/16:1(9Z)/18:3(6Z,9Z,12Z)); TG(18:2(9Z,12Z)/16:1(9Z)/20:2n6); TG(18:2(9Z,12Z)/16:1(9Z)/20:3n6); TG(18:2(9Z,12Z)/16:1(9Z)/20:4(5Z,8Z,11Z,14Z)); TG(18:2(9Z,12Z)/16:1(9Z)/22:2(13Z,16Z)); TG(18:2(9Z,12Z)/16:1(9Z)/22:4(7Z,10Z,13Z,16Z)); TG(18:2(9Z,12Z)/16:1(9Z)/22:5(4Z,7Z,10Z,13Z,16Z)); TG(18:2(9Z,12Z)/16:1(9Z)/18:3(9Z,12Z,15Z)); TG(18:2(9Z,12Z)/16:1(9Z)/18:4(6Z,9Z,12Z,15Z)); TG(18:2(9Z,12Z)/16:1(9Z)/20:4(8Z,11Z,14Z,17Z)); TG(18:2(9Z,12Z)/16:1(9Z)/20:5(5Z,8Z,11Z,14Z,17Z)); TG(18:2(9Z,12Z)/16:1(9Z)/22:5(7Z,10Z,13Z,16Z,19Z)); TG(18:2(9Z,12Z)/16:1(9Z)/22:6(4Z,7Z,10Z,13Z,16Z,19Z)); TG(18:2(9Z,12Z)/16:1(9Z)/O-18:0); TG(18:2(9Z,12Z)/18:1(11Z)/18:3(6Z,9Z,12Z)); TG(18:2(9Z,12Z)/18:1(11Z)/20:2n6); TG(18:2(9Z,12Z)/18:1(11Z)/20:3n6); TG(18:2(9Z,12Z)/18:1(11Z)/22:2(13Z,16Z)); TG(18:2(9Z,12Z)/18:1(11Z)/22:4(7Z,10Z,13Z,16Z)); TG(18:2(9Z,12Z)/18:1(11Z)/22:5(4Z,7Z,10Z,13Z,16Z)); TG(18:2(9Z,12Z)/18:1(11Z)/18:3(9Z,12Z,15Z)); TG(18:2(9Z,12Z)/18:1(11Z)/18:4(6Z,9Z,12Z,15Z)); TG(18:2(9Z,12Z)/18:1(11Z)/20:4(8Z,11Z,14Z,17Z)); TG(18:2(9Z,12Z)/18:1(11Z)/20:5(5Z,8Z,11Z,14Z,17Z)); TG(18:2(9Z,12Z)/18:1(11Z)/22:5(7Z,10Z,13Z,16Z,19Z)); TG(18:2(9Z,12Z)/18:1(11Z)/22:6(4Z,7Z,10Z,13Z,16Z,19Z)); TG(18:2(9Z,12Z)/18:1(11Z)/O-18:0); TG(18:2(9Z,12Z)/18:1(9Z)/18:2(9Z,12Z)); TG(18:2(9Z,12Z)/18:1(9Z)/20:4(5Z,8Z,11Z,14Z)); TG(18:2(9Z,12Z)/18:1(9Z)/22:2(13Z,16Z)); TG(18:2(9Z,12Z)/18:1(9Z)/22:5(4Z,7Z,10Z,13Z,16Z)); TG(18:2(9Z,12Z)/18:1(9Z)/18:4(6Z,9Z,12Z,15Z)); TG(18:2(9Z,12Z)/18:1(9Z)/20:4(8Z,11Z,14Z,17Z)); TG(18:2(9Z,12Z)/18:1(9Z)/O-18:0); TG(18:2(9Z,12Z)/20:1(11Z)/18:2(9Z,12Z)); TG(18:2(9Z,12Z)/20:1(11Z)/18:3(6Z,9Z,12Z)); TG(18:2(9Z,12Z)/20:1(11Z)/20:2n6); TG(18:2(9Z,12Z)/20:1(11Z)/20:3n6); TG(18:2(9Z,12Z)/20:1(11Z)/22:2(13Z,16Z)); TG(18:2(9Z,12Z)/20:1(11Z)/22:4(7Z,10Z,13Z,16Z)); TG(18:2(9Z,12Z)/20:1(11Z)/22:5(4Z,7Z,10Z,13Z,16Z)); TG(18:2(9Z,12Z)/20:1(11Z)/18:3(9Z,12Z,15Z)); TG(18:2(9Z,12Z)/20:1(11Z)/18:4(6Z,9Z,12Z,15Z)); TG(18:2(9Z,12Z)/20:1(11Z)/20:4(8Z,11Z,14Z,17Z)); TG(18:2(9Z,12Z)/20:1(11Z)/20:5(5Z,8Z,11Z,14Z,17Z)); TG(18:2(9Z,12Z)/20:1(11Z)/22:5(7Z,10Z,13Z,16Z,19Z)); TG(18:2(9Z,12Z)/20:1(11Z)/22:6(4Z,7Z,10Z,13Z,16Z,19Z)); TG(18:2(9Z,12Z)/20:1(11Z)/O-18:0); TG(18:2(9Z,12Z)/20:3(5Z,8Z,11Z)/18:2(9Z,12Z)); TG(18:2(9Z,12Z)/20:3(5Z,8Z,11Z)/18:3(6Z,9Z,12Z)); TG(18:2(9Z,12Z)/20:3(5Z,8Z,11Z)/20:2n6); TG(18:2(9Z,12Z)/20:3(5Z,8Z,11Z)/20:3n6); TG(18:2(9Z,12Z)/20:3(5Z,8Z,11Z)/20:4(5Z,8Z,11Z,14Z)); TG(18:2(9Z,12Z)/20:3(5Z,8Z,11Z)/22:2(13Z,16Z)); TG(18:2(9Z,12Z)/20:3(5Z,8Z,11Z)/22:4(7Z,10Z,13Z,16Z)); TG(18:2(9Z,12Z)/20:3(5Z,8Z,11Z)/22:5(4Z,7Z,10Z,13Z,16Z)); TG(18:2(9Z,12Z)/20:3(5Z,8Z,11Z)/18:3(9Z,12Z,15Z)); TG(18:2(9Z,12Z)/20:3(5Z,8Z,11Z)/18:4(6Z,9Z,12Z,15Z)); TG(18:2(9Z,12Z)/20:3(5Z,8Z,11Z)/20:4(8Z,11Z,14Z,17Z)); TG(18:2(9Z,12Z)/20:3(5Z,8Z,11Z)/20:5(5Z,8Z,11Z,14Z,17Z)); TG(18:2(9Z,12Z)/20:3(5Z,8Z,11Z)/22:5(7Z,10Z,13Z,16Z,19Z)); TG(18:2(9Z,12Z)/20:3(5Z,8Z,11Z)/22:6(4Z,7Z,10Z,13Z,16Z,19Z)); TG(18:2(9Z,12Z)/20:3(5Z,8Z,11Z)/O-18:0); TG(18:2(9Z,12Z)/22:1(13Z)/18:2(9Z,12Z)); TG(18:2(9Z,12Z)/22:1(13Z)/18:3(6Z,9Z,12Z)); TG(18:2(9Z,12Z)/22:1(13Z)/20:2n6); TG(18:2(9Z,12Z)/22:1(13Z)/20:3n6); TG(18:2(9Z,12Z)/22:1(13Z)/20:4(5Z,8Z,11Z,14Z)); TG(18:2(9Z,12Z)/22:1(13Z)/22:2(13Z,16Z)); TG(18:2(9Z,12Z)/22:1(13Z)/22:4(7Z,10Z,13Z,16Z)); TG(18:2(9Z,12Z)/22:1(13Z)/22:5(4Z,7Z,10Z,13Z,16Z)); TG(18:2(9Z,12Z)/22:1(13Z)/18:3(9Z,12Z,15Z)); TG(18:2(9Z,12Z)/22:1(13Z)/18:4(6Z,9Z,12Z,15Z)); TG(18:2(9Z,12Z)/22:1(13Z)/20:4(8Z,11Z,14Z,17Z)); TG(18:2(9Z,12Z)/22:1(13Z)/20:5(5Z,8Z,11Z,14Z,17Z)); TG(18:2(9Z,12Z)/22:1(13Z)/22:5(7Z,10Z,13Z,16Z,19Z)); TG(18:2(9Z,12Z)/22:1(13Z)/22:6(4Z,7Z,10Z,13Z,16Z,19Z)); TG(18:2(9Z,12Z)/22:1(13Z)/O-18:0); TG(18:2(9Z,12Z)/24:1(15Z)/18:2(9Z,12Z)); TG(18:2(9Z,12Z)/24:1(15Z)/18:3(6Z,9Z,12Z)); TG(18:2(9Z,12Z)/24:1(15Z)/20:2n6); TG(18:2(9Z,12Z)/24:1(15Z)/20:3n6); TG(18:2(9Z,12Z)/24:1(15Z)/20:4(5Z,8Z,11Z,14Z)); TG(18:2(9Z,12Z)/24:1(15Z)/22:2(13Z,16Z)); TG(18:2(9Z,12Z)/24:1(15Z)/22:4(7Z,10Z,13Z,16Z)); TG(18:2(9Z,12Z)/24:1(15Z)/22:5(4Z,7Z,10Z,13Z,16Z)); TG(18:2(9Z,12Z)/24:1(15Z)/18:3(9Z,12Z,15Z)); TG(18:2(9Z,12Z)/24:1(15Z)/18:4(6Z,9Z,12Z,15Z)); TG(18:2(9Z,12Z)/24:1(15Z)/20:4(8Z,11Z,14Z,17Z)); TG(18:2(9Z,12Z)/24:1(15Z)/20:5(5Z,8Z,11Z,14Z,17Z)); TG(18:2(9Z,12Z)/24:1(15Z)/22:5(7Z,10Z,13Z,16Z,19Z)); TG(18:2(9Z,12Z)/24:1(15Z)/22:6(4Z,7Z,10Z,13Z,16Z,19Z)); TG(18:2(9Z,12Z)/24:1(15Z)/O-18:0); TG(18:2(9Z,12Z)/18:2(9Z,12Z)/22:2(13Z,16Z)); TG(18:2(9Z,12Z)/18:2(9Z,12Z)/22:5(4Z,7Z,10Z,13Z,16Z)); TG(18:2(9Z,12Z)/18:2(9Z,12Z)/18:4(6Z,9Z,12Z,15Z)); TG(18:2(9Z,12Z)/18:2(9Z,12Z)/20:4(8Z,11Z,14Z,17Z)); TG(18:2(9Z,12Z)/18:2(9Z,12Z)/O-18:0); TG(18:2(9Z,12Z)/18:3(6Z,9Z,12Z)/18:2(9Z,12Z)); TG(18:2(9Z,12Z)/18:3(6Z,9Z,12Z)/18:3(6Z,9Z,12Z)); TG(18:2(9Z,12Z)/18:3(6Z,9Z,12Z)/20:2n6); TG(18:2(9Z,12Z)/18:3(6Z,9Z,12Z)/20:3n6); TG(18:2(9Z,12Z)/18:3(6Z,9Z,12Z)/20:4(5Z,8Z,11Z,14Z)); TG(18:2(9Z,12Z)/18:3(6Z,9Z,12Z)/22:2(13Z,16Z)); TG(18:2(9Z,12Z)/18:3(6Z,9Z,12Z)/22:4(7Z,10Z,13Z,16Z)); TG(18:2(9Z,12Z)/18:3(6Z,9Z,12Z)/22:5(4Z,7Z,10Z,13Z,16Z)); TG(18:2(9Z,12Z)/18:3(6Z,9Z,12Z)/18:3(9Z,12Z,15Z)); TG(18:2(9Z,12Z)/18:3(6Z,9Z,12Z)/18:4(6Z,9Z,12Z,15Z)); TG(18:2(9Z,12Z)/18:3(6Z,9Z,12Z)/20:4(8Z,11Z,14Z,17Z)); TG(18:2(9Z,12Z)/18:3(6Z,9Z,12Z)/20:5(5Z,8Z,11Z,14Z,17Z)); TG(18:2(9Z,12Z)/18:3(6Z,9Z,12Z)/22:5(7Z,10Z,13Z,16Z,19Z)); TG(18:2(9Z,12Z)/18:3(6Z,9Z,12Z)/22:6(4Z,7Z,10Z,13Z,16Z,19Z)); TG(18:2(9Z,12Z)/18:3(6Z,9Z,12Z)/O-18:0); TG(18:2(9Z,12Z)/20:2n6/18:2(9Z,12Z)); TG(18:2(9Z,12Z)/20:2n6/18:3(6Z,9Z,12Z)); TG(18:2(9Z,12Z)/20:2n6/20:2n6); TG(18:2(9Z,12Z)/20:2n6/20:3n6); TG(18:2(9Z,12Z)/20:2n6/20:4(5Z,8Z,11Z,14Z)); TG(18:2(9Z,12Z)/20:2n6/22:2(13Z,16Z)); TG(18:2(9Z,12Z)/20:2n6/22:4(7Z,10Z,13Z,16Z)); TG(18:2(9Z,12Z)/20:2n6/22:5(4Z,7Z,10Z,13Z,16Z)); TG(18:2(9Z,12Z)/20:2n6/18:3(9Z,12Z,15Z)); TG(18:2(9Z,12Z)/20:2n6/18:4(6Z,9Z,12Z,15Z)); TG(18:2(9Z,12Z)/20:2n6/20:4(8Z,11Z,14Z,17Z)); TG(18:2(9Z,12Z)/20:2n6/20:5(5Z,8Z,11Z,14Z,17Z)); TG(18:2(9Z,12Z)/20:2n6/22:5(7Z,10Z,13Z,16Z,19Z)); TG(18:2(9Z,12Z)/20:2n6/22:6(4Z,7Z,10Z,13Z,16Z,19Z)); TG(18:2(9Z,12Z)/20:2n6/O-18:0); TG(18:2(9Z,12Z)/20:3n6/18:2(9Z,12Z)); TG(18:2(9Z,12Z)/20:3n6/18:3(6Z,9Z,12Z)); TG(18:2(9Z,12Z)/20:3n6/20:2n6); TG(18:2(9Z,12Z)/20:3n6/20:3n6); TG(18:2(9Z,12Z)/20:3n6/20:4(5Z,8Z,11Z,14Z)); TG(18:2(9Z,12Z)/20:3n6/22:2(13Z,16Z)); TG(18:2(9Z,12Z)/20:3n6/22:4(7Z,10Z,13Z,16Z)); TG(18:2(9Z,12Z)/20:3n6/22:5(4Z,7Z,10Z,13Z,16Z)); TG(18:2(9Z,12Z)/20:3n6/18:3(9Z,12Z,15Z)); TG(18:2(9Z,12Z)/20:3n6/18:4(6Z,9Z,12Z,15Z)); TG(18:2(9Z,12Z)/20:3n6/20:4(8Z,11Z,14Z,17Z)); TG(18:2(9Z,12Z)/20:3n6/20:5(5Z,8Z,11Z,14Z,17Z)); TG(18:2(9Z,12Z)/20:3n6/22:5(7Z,10Z,13Z,16Z,19Z)); TG(18:2(9Z,12Z)/20:3n6/22:6(4Z,7Z,10Z,13Z,16Z,19Z)); TG(18:2(9Z,12Z)/20:3n6/O-18:0); TG(18:2(9Z,12Z)/20:4(5Z,8Z,11Z,14Z)/18:2(9Z,12Z)); TG(18:2(9Z,12Z)/20:4(5Z,8Z,11Z,14Z)/18:3(6Z,9Z,12Z)); TG(18:2(9Z,12Z)/20:4(5Z,8Z,11Z,14Z)/20:2n6); TG(18:2(9Z,12Z)/20:4(5Z,8Z,11Z,14Z)/20:3n6); TG(18:2(9Z,12Z)/20:4(5Z,8Z,11Z,14Z)/22:2(13Z,16Z)); TG(18:2(9Z,12Z)/20:4(5Z,8Z,11Z,14Z)/22:4(7Z,10Z,13Z,16Z)); TG(18:2(9Z,12Z)/20:4(5Z,8Z,11Z,14Z)/22:5(4Z,7Z,10Z,13Z,16Z)); TG(18:2(9Z,12Z)/20:4(5Z,8Z,11Z,14Z)/18:3(9Z,12Z,15Z)); TG(18:2(9Z,12Z)/20:4(5Z,8Z,11Z,14Z)/18:4(6Z,9Z,12Z,15Z)); TG(18:2(9Z,12Z)/20:4(5Z,8Z,11Z,14Z)/20:4(8Z,11Z,14Z,17Z)); TG(18:2(9Z,12Z)/20:4(5Z,8Z,11Z,14Z)/20:5(5Z,8Z,11Z,14Z,17Z)); TG(18:2(9Z,12Z)/20:4(5Z,8Z,11Z,14Z)/22:5(7Z,10Z,13Z,16Z,19Z)); TG(18:2(9Z,12Z)/20:4(5Z,8Z,11Z,14Z)/22:6(4Z,7Z,10Z,13Z,16Z,19Z)); TG(18:2(9Z,12Z)/20:4(5Z,8Z,11Z,14Z)/O-18:0); TG(18:2(9Z,12Z)/22:2(13Z,16Z)/18:2(9Z,12Z)); TG(18:2(9Z,12Z)/22:2(13Z,16Z)/18:3(6Z,9Z,12Z)); TG(18:2(9Z,12Z)/22:2(13Z,16Z)/20:2n6); TG(18:2(9Z,12Z)/22:2(13Z,16Z)/20:3n6); TG(18:2(9Z,12Z)/22:2(13Z,16Z)/20:4(5Z,8Z,11Z,14Z)); TG(18:2(9Z,12Z)/22:2(13Z,16Z)/22:2(13Z,16Z)); TG(18:2(9Z,12Z)/22:2(13Z,16Z)/22:4(7Z,10Z,13Z,16Z)); TG(18:2(9Z,12Z)/22:2(13Z,16Z)/22:5(4Z,7Z,10Z,13Z,16Z)); TG(18:2(9Z,12Z)/22:2(13Z,16Z)/18:3(9Z,12Z,15Z)); TG(18:2(9Z,12Z)/22:2(13Z,16Z)/18:4(6Z,9Z,12Z,15Z)); TG(18:2(9Z,12Z)/22:2(13Z,16Z)/20:4(8Z,11Z,14Z,17Z)); TG(18:2(9Z,12Z)/22:2(13Z,16Z)/20:5(5Z,8Z,11Z,14Z,17Z)); TG(18:2(9Z,12Z)/22:2(13Z,16Z)/22:5(7Z,10Z,13Z,16Z,19Z)); TG(18:2(9Z,12Z)/22:2(13Z,16Z)/22:6(4Z,7Z,10Z,13Z,16Z,19Z)); TG(18:2(9Z,12Z)/22:2(13Z,16Z)/O-18:0); TG(18:2(9Z,12Z)/22:4(7Z,10Z,13Z,16Z)/18:2(9Z,12Z)); TG(18:2(9Z,12Z)/22:4(7Z,10Z,13Z,16Z)/18:3(6Z,9Z,12Z)); TG(18:2(9Z,12Z)/22:4(7Z,10Z,13Z,16Z)/20:2n6); TG(18:2(9Z,12Z)/22:4(7Z,10Z,13Z,16Z)/20:3n6); TG(18:2(9Z,12Z)/22:4(7Z,10Z,13Z,16Z)/20:4(5Z,8Z,11Z,14Z)); TG(18:2(9Z,12Z)/22:4(7Z,10Z,13Z,16Z)/22:2(13Z,16Z)); TG(18:2(9Z,12Z)/22:4(7Z,10Z,13Z,16Z)/22:4(7Z,10Z,13Z,16Z)); TG(18:2(9Z,12Z)/22:4(7Z,10Z,13Z,16Z)/22:5(4Z,7Z,10Z,13Z,16Z)); TG(18:2(9Z,12Z)/22:4(7Z,10Z,13Z,16Z)/18:3(9Z,12Z,15Z)); TG(18:2(9Z,12Z)/22:4(7Z,10Z,13Z,16Z)/18:4(6Z,9Z,12Z,15Z)); TG(18:2(9Z,12Z)/22:4(7Z,10Z,13Z,16Z)/20:4(8Z,11Z,14Z,17Z)); TG(18:2(9Z,12Z)/22:4(7Z,10Z,13Z,16Z)/20:5(5Z,8Z,11Z,14Z,17Z)); TG(18:2(9Z,12Z)/22:4(7Z,10Z,13Z,16Z)/22:5(7Z,10Z,13Z,16Z,19Z)); TG(18:2(9Z,12Z)/22:4(7Z,10Z,13Z,16Z)/22:6(4Z,7Z,10Z,13Z,16Z,19Z)); TG(18:2(9Z,12Z)/22:4(7Z,10Z,13Z,16Z)/O-18:0); TG(18:2(9Z,12Z)/22:5(4Z,7Z,10Z,13Z,16Z)/18:2(9Z,12Z)); TG(18:2(9Z,12Z)/22:5(4Z,7Z,10Z,13Z,16Z)/18:3(6Z,9Z,12Z)); TG(18:2(9Z,12Z)/22:5(4Z,7Z,10Z,13Z,16Z)/20:2n6); TG(18:2(9Z,12Z)/22:5(4Z,7Z,10Z,13Z,16Z)/20:3n6); TG(18:2(9Z,12Z)/22:5(4Z,7Z,10Z,13Z,16Z)/20:4(5Z,8Z,11Z,14Z)); TG(18:2(9Z,12Z)/22:5(4Z,7Z,10Z,13Z,16Z)/22:2(13Z,16Z)); TG(18:2(9Z,12Z)/22:5(4Z,7Z,10Z,13Z,16Z)/22:4(7Z,10Z,13Z,16Z)); TG(18:2(9Z,12Z)/22:5(4Z,7Z,10Z,13Z,16Z)/22:5(4Z,7Z,10Z,13Z,16Z)); TG(18:2(9Z,12Z)/22:5(4Z,7Z,10Z,13Z,16Z)/18:3(9Z,12Z,15Z)); TG(18:2(9Z,12Z)/22:5(4Z,7Z,10Z,13Z,16Z)/18:4(6Z,9Z,12Z,15Z)); TG(18:2(9Z,12Z)/22:5(4Z,7Z,10Z,13Z,16Z)/20:4(8Z,11Z,14Z,17Z)); TG(18:2(9Z,12Z)/22:5(4Z,7Z,10Z,13Z,16Z)/20:5(5Z,8Z,11Z,14Z,17Z)); TG(18:2(9Z,12Z)/22:5(4Z,7Z,10Z,13Z,16Z)/22:5(7Z,10Z,13Z,16Z,19Z)); TG(18:2(9Z,12Z)/22:5(4Z,7Z,10Z,13Z,16Z)/22:6(4Z,7Z,10Z,13Z,16Z,19Z)); TG(18:2(9Z,12Z)/22:5(4Z,7Z,10Z,13Z,16Z)/O-18:0); TG(18:2(9Z,12Z)/18:3(9Z,12Z,15Z)/18:2(9Z,12Z)); TG(18:2(9Z,12Z)/18:3(9Z,12Z,15Z)/18:3(6Z,9Z,12Z)); TG(18:2(9Z,12Z)/18:3(9Z,12Z,15Z)/20:2n6); TG(18:2(9Z,12Z)/18:3(9Z,12Z,15Z)/20:3n6); TG(18:2(9Z,12Z)/18:3(9Z,12Z,15Z)/20:4(5Z,8Z,11Z,14Z)); TG(18:2(9Z,12Z)/18:3(9Z,12Z,15Z)/22:2(13Z,16Z)); TG(18:2(9Z,12Z)/18:3(9Z,12Z,15Z)/22:4(7Z,10Z,13Z,16Z)); TG(18:2(9Z,12Z)/18:3(9Z,12Z,15Z)/22:5(4Z,7Z,10Z,13Z,16Z)); TG(18:2(9Z,12Z)/18:3(9Z,12Z,15Z)/18:3(9Z,12Z,15Z)); TG(18:2(9Z,12Z)/18:3(9Z,12Z,15Z)/18:4(6Z,9Z,12Z,15Z)); TG(18:2(9Z,12Z)/18:3(9Z,12Z,15Z)/20:4(8Z,11Z,14Z,17Z)); TG(18:2(9Z,12Z)/18:3(9Z,12Z,15Z)/20:5(5Z,8Z,11Z,14Z,17Z)); TG(18:2(9Z,12Z)/18:3(9Z,12Z,15Z)/22:5(7Z,10Z,13Z,16Z,19Z)); TG(18:2(9Z,12Z)/18:3(9Z,12Z,15Z)/22:6(4Z,7Z,10Z,13Z,16Z,19Z)); TG(18:2(9Z,12Z)/18:3(9Z,12Z,15Z)/O-18:0); TG(18:2(9Z,12Z)/18:4(6Z,9Z,12Z,15Z)/18:2(9Z,12Z)); TG(18:2(9Z,12Z)/18:4(6Z,9Z,12Z,15Z)/18:3(6Z,9Z,12Z)); TG(18:2(9Z,12Z)/18:4(6Z,9Z,12Z,15Z)/20:2n6); TG(18:2(9Z,12Z)/18:4(6Z,9Z,12Z,15Z)/20:3n6); TG(18:2(9Z,12Z)/18:4(6Z,9Z,12Z,15Z)/20:4(5Z,8Z,11Z,14Z)); TG(18:2(9Z,12Z)/18:4(6Z,9Z,12Z,15Z)/22:2(13Z,16Z)); TG(18:2(9Z,12Z)/18:4(6Z,9Z,12Z,15Z)/22:4(7Z,10Z,13Z,16Z)); TG(18:2(9Z,12Z)/18:4(6Z,9Z,12Z,15Z)/22:5(4Z,7Z,10Z,13Z,16Z)); TG(18:2(9Z,12Z)/18:4(6Z,9Z,12Z,15Z)/18:3(9Z,12Z,15Z)); TG(18:2(9Z,12Z)/18:4(6Z,9Z,12Z,15Z)/18:4(6Z,9Z,12Z,15Z)); TG(18:2(9Z,12Z)/18:4(6Z,9Z,12Z,15Z)/20:4(8Z,11Z,14Z,17Z)); TG(18:2(9Z,12Z)/18:4(6Z,9Z,12Z,15Z)/20:5(5Z,8Z,11Z,14Z,17Z)); TG(18:2(9Z,12Z)/18:4(6Z,9Z,12Z,15Z)/22:5(7Z,10Z,13Z,16Z,19Z)); TG(18:2(9Z,12Z)/18:4(6Z,9Z,12Z,15Z)/22:6(4Z,7Z,10Z,13Z,16Z,19Z)); TG(18:2(9Z,12Z)/18:4(6Z,9Z,12Z,15Z)/O-18:0); TG(18:2(9Z,12Z)/20:4(8Z,11Z,14Z,17Z)/18:2(9Z,12Z)); TG(18:2(9Z,12Z)/20:4(8Z,11Z,14Z,17Z)/18:3(6Z,9Z,12Z)); TG(18:2(9Z,12Z)/20:4(8Z,11Z,14Z,17Z)/20:2n6); TG(18:2(9Z,12Z)/20:4(8Z,11Z,14Z,17Z)/20:3n6); TG(18:2(9Z,12Z)/20:4(8Z,11Z,14Z,17Z)/20:4(5Z,8Z,11Z,14Z)); TG(18:2(9Z,12Z)/20:4(8Z,11Z,14Z,17Z)/22:2(13Z,16Z)); TG(18:2(9Z,12Z)/20:4(8Z,11Z,14Z,17Z)/22:4(7Z,10Z,13Z,16Z)); TG(18:2(9Z,12Z)/20:4(8Z,11Z,14Z,17Z)/22:5(4Z,7Z,10Z,13Z,16Z)); TG(18:2(9Z,12Z)/20:4(8Z,11Z,14Z,17Z)/18:3(9Z,12Z,15Z)); TG(18:2(9Z,12Z)/20:4(8Z,11Z,14Z,17Z)/18:4(6Z,9Z,12Z,15Z)); TG(18:2(9Z,12Z)/20:4(8Z,11Z,14Z,17Z)/20:4(8Z,11Z,14Z,17Z)); TG(18:2(9Z,12Z)/20:4(8Z,11Z,14Z,17Z)/20:5(5Z,8Z,11Z,14Z,17Z)); TG(18:2(9Z,12Z)/20:4(8Z,11Z,14Z,17Z)/22:5(7Z,10Z,13Z,16Z,19Z)); TG(18:2(9Z,12Z)/20:4(8Z,11Z,14Z,17Z)/22:6(4Z,7Z,10Z,13Z,16Z,19Z)); TG(18:2(9Z,12Z)/20:4(8Z,11Z,14Z,17Z)/O-18:0); TG(18:2(9Z,12Z)/20:5(5Z,8Z,11Z,14Z,17Z)/18:2(9Z,12Z)); TG(18:2(9Z,12Z)/20:5(5Z,8Z,11Z,14Z,17Z)/18:3(6Z,9Z,12Z)); TG(18:2(9Z,12Z)/20:5(5Z,8Z,11Z,14Z,17Z)/20:2n6); TG(18:2(9Z,12Z)/20:5(5Z,8Z,11Z,14Z,17Z)/20:3n6); TG(18:2(9Z,12Z)/20:5(5Z,8Z,11Z,14Z,17Z)/20:4(5Z,8Z,11Z,14Z)); TG(18:2(9Z,12Z)/20:5(5Z,8Z,11Z,14Z,17Z)/22:2(13Z,16Z)); TG(18:2(9Z,12Z)/20:5(5Z,8Z,11Z,14Z,17Z)/22:4(7Z,10Z,13Z,16Z)); TG(18:2(9Z,12Z)/20:5(5Z,8Z,11Z,14Z,17Z)/22:5(4Z,7Z,10Z,13Z,16Z)); TG(18:2(9Z,12Z)/20:5(5Z,8Z,11Z,14Z,17Z)/18:3(9Z,12Z,15Z)); TG(18:2(9Z,12Z)/20:5(5Z,8Z,11Z,14Z,17Z)/18:4(6Z,9Z,12Z,15Z)); TG(18:2(9Z,12Z)/20:5(5Z,8Z,11Z,14Z,17Z)/20:4(8Z,11Z,14Z,17Z)); TG(18:2(9Z,12Z)/20:5(5Z,8Z,11Z,14Z,17Z)/20:5(5Z,8Z,11Z,14Z,17Z)); TG(18:2(9Z,12Z)/20:5(5Z,8Z,11Z,14Z,17Z)/22:5(7Z,10Z,13Z,16Z,19Z)); TG(18:2(9Z,12Z)/20:5(5Z,8Z,11Z,14Z,17Z)/22:6(4Z,7Z,10Z,13Z,16Z,19Z)); TG(18:2(9Z,12Z)/20:5(5Z,8Z,11Z,14Z,17Z)/O-18:0); TG(18:2(9Z,12Z)/22:5(7Z,10Z,13Z,16Z,19Z)/18:2(9Z,12Z)); TG(18:2(9Z,12Z)/22:5(7Z,10Z,13Z,16Z,19Z)/18:3(6Z,9Z,12Z)); TG(18:2(9Z,12Z)/22:5(7Z,10Z,13Z,16Z,19Z)/20:2n6); TG(18:2(9Z,12Z)/22:5(7Z,10Z,13Z,16Z,19Z)/20:3n6)

Protein: Bile salt-activated lipase (gene CEL, UniProt P19835, HMDBP00241, locus 9q34.3); also called BAL, BSSL, Bile salt-stimulated lipase, Bucelipase, Carboxyl ester lipase, Cholesterol esterase, Pancreatic lysophospholipase, Sterol esterase (part 20 of 28)